Ubiquinone and other terpenoid-quinone biosynthesis in Clostridium spiroforme DSM 1552
Subsystem of AGORA 1.03 Clostridium spiroforme DSM 1552, a genome-scale metabolic model of Clostridium spiroforme DSM 1552. It holds 3 reactions and 2 genes.

1. S-adenosylmethione:2-demthylmenaquinone methyltransferase (menaquinone 8) (AMMQT8r)
   2-Demethylmenaquinone 8 + S-Adenosyl-L-methionine <=> S-Adenosyl-L-homocysteine + H+ + Menaquinone 8  (cytosol)
   Genes: 428126.7.peg.1232

2. 2-heptaprenyl-1,4-naphthoquinone methyltransferase (EC 2.1.1.163) (PHYQS)
   S-Adenosyl-L-methionine + Demethylphylloquinone <=> S-Adenosyl-L-homocysteine + H+ + phylloquinone  (cytosol)
   Genes: 428126.7.peg.1232

3. R04987 (NOPHMO)
   2-Octaprenylphenol + H+ + NADPH + O2 => 2-Octaprenyl-6-hydroxyphenol + H2O + NADP+  (cytosol)
   Genes: 428126.7.peg.407